Pentose phosphate pathway in Proteus mirabilis HI4320
Subsystem of EMBL GEMs Proteus mirabilis HI4320, a genome-scale metabolic model of Proteus mirabilis HI4320. It holds 12 reactions and 13 genes.
The model file names no subsystems; reactions are grouped by the subsystem or pathway that their identifiers have in BiGG, VMH, KEGG or MetaCyc, so a group may be only a fragment of its pathway.

- D-Glucose 6-phosphate + Nicotinamide adenine dinucleotide phosphate <=> 6-phospho-D-glucono-1,5-lactone + H+ + Nicotinamide adenine dinucleotide phosphate - reduced in the cytosol. Glucose 6-phosphate dehydrogenase (EC 1.1.1.49), encoded by zwf.
- 6-phospho-D-glucono-1,5-lactone + H2O => 6-Phospho-D-gluconate + H+ in the cytosol. 6-phosphogluconolactonase (EC 3.1.1.31), encoded by pgl.
- 6-Phospho-D-gluconate => 2-Dehydro-3-deoxy-D-gluconate 6-phosphate + H2O in the cytosol. 6-phosphogluconate dehydratase (EC 4.2.1.12), encoded by edd.
- 2-Dehydro-3-deoxy-D-gluconate 6-phosphate => Glyceraldehyde 3-phosphate + Pyruvate in the cytosol. 2-dehydro-3-deoxy-phosphogluconate aldolase (EC 4.1.2.55), encoded by PMI_RS10580 or PMI_RS13610.
- Glyceraldehyde 3-phosphate + Sedoheptulose 7-phosphate <=> D-Erythrose 4-phosphate + D-Fructose 6-phosphate in the cytosol. Transaldolase (EC 2.2.1.2), encoded by tal.
- Sedoheptulose 1,7-bisphosphate <=> Dihydroxyacetone phosphate + D-Erythrose 4-phosphate in the cytosol. Sedoheptulose 1,7-bisphosphate D-glyceraldehyde-3-phosphate-lyase (EC 4.1.2.13), encoded by fbaA.
- D-Erythrose 4-phosphate + D-Xylulose 5-phosphate <=> D-Fructose 6-phosphate + Glyceraldehyde 3-phosphate in the cytosol. Transketolase (EC 2.2.1.1), encoded by tkt.
- Alpha-D-Ribose 5-phosphate + D-Xylulose 5-phosphate <=> Glyceraldehyde 3-phosphate + Sedoheptulose 7-phosphate in the cytosol. Transketolase (EC 2.2.1.1), encoded by tkt.
- ATP + Sedoheptulose 7-phosphate => ADP + H+ + Sedoheptulose 1,7-bisphosphate in the cytosol. Phosphofructokinase (s7p) (EC 2.7.1.11), encoded by pfkA.
- 6-Phospho-D-gluconate + Nicotinamide adenine dinucleotide phosphate => CO2 + Nicotinamide adenine dinucleotide phosphate - reduced + D-Ribulose 5-phosphate in the cytosol. Phosphogluconate dehydrogenase (EC 1.1.1.44), encoded by gnd.
- D-Ribulose 5-phosphate <=> D-Xylulose 5-phosphate in the cytosol. Ribulose 5-phosphate 3-epimerase (EC 5.1.3.1), encoded by rpe.
- Alpha-D-Ribose 5-phosphate <=> D-Ribulose 5-phosphate in the cytosol. Ribose-5-phosphate isomerase (EC 5.3.1.6), encoded by rpiA or PMI_RS12505.

Genes: PMI_RS10580, PMI_RS13610, edd, fbaA, zwf, gnd, pfkA, pgl, rpe, rpiA, PMI_RS12505, tal, tkt